Path2Models BMID000000140998: Lysine degradation
Organism: Borrelia turicatae (strain 91E135)
1 reaction and 1 gene.
The model assigns no subsystems; reactions are grouped by the KEGG pathway of their KEGG reaction, so a group may be only a fragment of its pathway. Arrows are two-way because the pipeline did not curate directions.

1. Acetyl-CoA:acetyl-CoA C-acetyltransferase, EC 2.3.1.16, 2.3.1.9
   CoA + acetoacetyl-CoA(4-) <-> 2 acetyl-CoA(4-)  (intracellular)
   Genes: BT0109